# Sulfur cycle - Lysobacter antibioticus 76
KEGG pathway lab01320
Organism: Lysobacter antibioticus 76 (Prokaryotes > Bacteria > other Gammaproteobacteria > Lysobacter)
Projected from a reference pathway through KEGG orthologs, so not all of it need apply to this organism.
Class: Pathway map

## Assimilatory sulfate reduction, sulfate => H2S (module M00176, complete in this genome)
Step 1: Sulfate => Adenylyl sulfate. ATP + Sulfate <=> Diphosphate + Adenylyl sulfate (R00529, EC 2.7.7.4). Catalysed by bifunctional enzyme CysN/CysC: cysN_C (LA76x_1604); sulfate adenylyltransferase subunit 2: cysD (LA76x_1603).
Step 2: Adenylyl sulfate => 3'-Phosphoadenylyl sulfate. ATP + Adenylyl sulfate <=> ADP + 3'-Phosphoadenylyl sulfate (R00509, EC 2.7.1.25). Catalysed by bifunctional enzyme CysN/CysC: cysN_C.
Step 3: 3'-Phosphoadenylyl sulfate => Sulfite. Thioredoxin + 3'-Phosphoadenylyl sulfate <=> Thioredoxin disulfide + Sulfite + Adenosine 3',5'-bisphosphate (R02021, EC 1.8.4.8). Catalysed by phosphoadenosine phosphosulfate reductase: cysH (LA76x_1599).
Step 4: Sulfite => Hydrogen sulfide. Hydrogen sulfide + 3 NADP+ + 3 H2O <=> Sulfite + 3 NADPH + 3 H+ (R00858, EC 1.8.1.2). Catalysed by sulfite reductase (NADPH) flavoprotein alpha-component: LA76x_1601, LA76x_1609; sulfite reductase (NADPH) hemoprotein beta-component: cysI (LA76x_1600).

## Further reactions
Hydrogen sulfide => L-Cysteine. O-Acetyl-L-serine + Hydrogen sulfide <=> L-Cysteine + Acetate (R00897, EC 2.5.1.47). Catalysed by cysteine synthase: cysK (LA76x_1371), cysK (LA76x_1595).

## Modules complete in this genome
Assimilatory sulfate reduction, sulfate => H2S (M00176)
